C. aerofaciens H1 (complicatedZ/CGP): Methane metabolism
Organism: an organism or community that the file does not name
4 reactions and 3 genes.
The model file names no subsystems; reactions are grouped by the subsystem or pathway that their identifiers have in BiGG, VMH, KEGG or MetaCyc, so a group may be only a fragment of its pathway.

1. S-(hydroxymethyl)glutathione synthase (rxn04791_c0), EC 4.4.1.22
   GSH + Formaldehyde ⇌ S-(Hydroxymethyl)glutathione  (cytosol)

2. ATP:D-fructose-6-phosphate 1-phosphotransferase (rxn00545_c0), EC 2.7.1.11
   ATP + D-fructose-6-phosphate → ADP + H+ + D-fructose-1,6-bisphosphate  (cytosol)
   Genes: AGJKEOFB_00468

3. D-Fructose-1,6-bisphosphate 1-phosphohydrolase (rxn00549_c0), EC 3.1.3.11
   H2O + D-fructose-1,6-bisphosphate → Phosphate + D-fructose-6-phosphate  (cytosol)
   Genes: AGJKEOFB_00771

4. D-fructose-1,6-bisphosphate D-glyceraldehyde-3-phosphate-lyase (glycerone-phosphate-forming) (rxn00786_c0), EC 4.1.2.13
   D-fructose-1,6-bisphosphate ⇌ Glycerone-phosphate + Glyceraldehyde3-phosphate  (cytosol)
   Genes: AGJKEOFB_01519

Genes: AGJKEOFB_00468, AGJKEOFB_00771, AGJKEOFB_01519